adenine and adenosine salvage V in an organism or community that the file does not name
Subsystem of Mada85 (Talon-Jost/SynCom), a genome-scale metabolic model of an organism or community that the file does not name. It holds 13 reactions and 3 genes.

1. Adenosine aminohydrolase, EC 3.5.4.4
   H2O + H+ + Adenosine => NH3 + Inosine  (cytosol)
   Genes: gnl_DSMZ_unitig_0_quiver_consensus_2411784_2410678
   KEGG R01560; MetaNetX MNXR95432

2. inosine:phosphate alpha-D-ribosyltransferase, EC 2.4.2.1
   Phosphate + Inosine <=> Ribose 1-phosphate + HYXN  (cytosol)
   Genes: gnl_DSMZ_unitig_0_quiver_consensus_2405958_2406749
   KEGG R01863; MetaNetX MNXR103347

3. Deoxyinosine:orthophosphate ribosyltransferase, EC 2.4.2.2, 2.4.2.4
   Phosphate + Deoxyinosine <=> HYXN + deoxyribose-1-phosphate  (cytosol)
   Genes: gnl_DSMZ_unitig_0_quiver_consensus_2405958_2406749 or gnl_DSMZ_unitig_0_quiver_consensus_2413443_2412280
   KEGG R02748; MetaNetX MNXR103348

4. Deoxyguanosine:orthophosphate ribosyltransferase, EC 2.4.2.2, 2.4.2.4
   Phosphate + Deoxyguanosine <=> Guanine + deoxyribose-1-phosphate  (cytosol)
   Genes: gnl_DSMZ_unitig_0_quiver_consensus_2405958_2406749 or gnl_DSMZ_unitig_0_quiver_consensus_2413443_2412280
   KEGG R01969; MetaNetX MNXR103346

5. guanosine:phosphate alpha-D-ribosyltransferase, EC 2.4.2.1
   Phosphate + Guanosine <=> Ribose 1-phosphate + Guanine  (cytosol)
   Genes: gnl_DSMZ_unitig_0_quiver_consensus_2405958_2406749
   KEGG R02147; MetaNetX MNXR103345

6. Adenosine:phosphate alpha-D-ribosyltransferase, EC 2.4.2.1
   Phosphate + Adenosine <=> Adenine + Ribose 1-phosphate  (cytosol)
   Genes: gnl_DSMZ_unitig_0_quiver_consensus_2405958_2406749
   KEGG R01561; MetaNetX MNXR103343

7. Deoxyadenosine:orthophosphate ribosyltransferase, EC 2.4.2.1
   Phosphate + Deoxyadenosine <=> Adenine + deoxyribose-1-phosphate  (cytosol)
   Genes: gnl_DSMZ_unitig_0_quiver_consensus_2405958_2406749
   KEGG R02557; MetaNetX MNXR103344

8. deoxyuridine:orthophosphate 2-deoxy-D-ribosyltransferase, EC 2.4.2.2, 2.4.2.4
   Phosphate + Deoxyuridine <=> Uracil + deoxyribose-1-phosphate  (cytosol)
   Genes: gnl_DSMZ_unitig_0_quiver_consensus_2405958_2406749 or gnl_DSMZ_unitig_0_quiver_consensus_2413443_2412280
   KEGG R02484; MetaNetX MNXR97818

9. purine-nucleoside:phosphate ribosyltransferase, EC 2.4.2.1
   Phosphate + Nebularine <=> Ribose 1-phosphate + Purine  (cytosol)
   Genes: gnl_DSMZ_unitig_0_quiver_consensus_2405958_2406749
   KEGG R08368; MetaNetX MNXR103350

10. N-Ribosylnicotinamide:orthophosphate ribosyltransferase, EC 2.4.2.1
   Phosphate + N-Ribosylnicotinamide => H+ + Ribose 1-phosphate + Nicotinamide  (cytosol)
   Genes: gnl_DSMZ_unitig_0_quiver_consensus_2405958_2406749
   KEGG R02294; MetaNetX MNXR103048

11. Nicotinate D-ribonucleoside:orthophosphate ribosyltransferase, EC 2.4.2.1
   Phosphate + Nicotinate D-ribonucleoside => H+ + Ribose 1-phosphate + Niacin  (cytosol)
   Genes: gnl_DSMZ_unitig_0_quiver_consensus_2405958_2406749
   KEGG R02295; MetaNetX MNXR102011

12. Xanthosine:orthophosphate ribosyltransferase, EC 2.4.2.1
   Phosphate + Xanthosine => Ribose 1-phosphate + XAN  (cytosol)
   Genes: gnl_DSMZ_unitig_0_quiver_consensus_2405958_2406749
   KEGG R02297; MetaNetX MNXR103349

13. Deoxyadenosine aminohydrolase, EC 3.5.4.4
   H2O + H+ + Deoxyadenosine => NH3 + Deoxyinosine  (cytosol)
   Genes: gnl_DSMZ_unitig_0_quiver_consensus_2411784_2410678
   KEGG R02556; MetaNetX MNXR97076